Path2Models BMID000000142813: Pyruvate metabolism
Organism: Borrelia burgdorferi (strain JD1)
11 reactions and 7 genes.
The model assigns no subsystems; reactions are grouped by the KEGG pathway of their KEGG reaction, so a group may be only a fragment of its pathway. Arrows are two-way because the pipeline did not curate directions.

reaction | equation | compartment | EC | gene rule | PMID
MNXR3215_i: (S)-Lactate:NAD+ oxidoreductase | H(+) + NADH(2-) + pyruvate ⇌ (S)-lactate + NAD(+) | intracellular | 1.1.1.27 | BbuJD1_0087 | -
MNXR3190_i: (S)-Lactate:ferricytochrome-c 2-oxidoreductase | 2 H(+) + pyruvate + 2 ferrocytochrome c ⇌ (S)-lactate + 2 ferricytochrome c | intracellular | 1.1.2.3 | BbuJD1_0087 | -
MNXR6946_i: (S)-Lactate:oxaloacetate oxidoreductase | pyruvate + (S)-malate ⇌ (S)-lactate + oxaloacetate | intracellular | 1.1.99.7 | BbuJD1_0087 | -
MNXR4545_i: ATP:pyruvate 2-O-phosphotransferase | pyruvate + ATP ⇌ H(+) + ADP + phosphoenolpyruvate | intracellular | 2.7.1.40 | BbuJD1_0348 or BbuJD1_0463 | -
MNXR15015_i: NTP:pyruvate O2-phosphotransferase | pyruvate + ribonucleoside triphosphate ⇌ ribonucleoside diphosphate + phosphoenolpyruvate | intracellular | 2.7.1.40 | BbuJD1_0348 | -
MNXR4414_i: ATP:pyruvate,water phosphotransferase | H2O + pyruvate + ATP ⇌ 2 H(+) + AMP + phosphoenolpyruvate + phosphate | intracellular | 2.7.9.2 | BbuJD1_0348 | -
MNXR341_i: Acetyl-CoA:acetyl-CoA C-acetyltransferase | CoA + acetoacetyl-CoA(4-) ⇌ 2 acetyl-CoA(4-) | intracellular | 2.3.1.16, 2.3.1.9 | BbuJD1_0109 | -
MNXR4502_i: acetyl-CoA:phosphate acetyltransferase | CoA + acetyl phosphate(2-) ⇌ acetyl-CoA(4-) + phosphate | intracellular | 2.3.1.8 | BbuJD1_0589 | -
MNXR390_i: ATP:acetate phosphotransferase | acetyl phosphate(2-) + ADP ⇌ acetate + ATP | intracellular | 2.7.2.1, 2.7.2.15 | BbuJD1_0622 | -
MNXR461_i: Acetyl phosphate phosphohydrolase | H2O + acetyl phosphate(2-) ⇌ H(+) + acetate + phosphate | intracellular | 3.6.1.7 | BbuJD1_B01 | -
MNXR8294_i: diphosphate:acetate phosphotransferase | acetyl phosphate(2-) + phosphate ⇌ diphosphate(3-) + acetate | intracellular | 2.7.2.12 | BbuJD1_0622 | -